Primary bile acid biosynthesis in Levilactobacillus brevis
Subsystem of Lactobacillus brevis strain BDGP6 (Tjmoutinho/Lactobacillus), a genome-scale metabolic model of Levilactobacillus brevis. It holds 8 reactions and 7 genes.
The model file names no subsystems; reactions are grouped by the subsystem or pathway that their identifiers have in BiGG, VMH, KEGG or MetaCyc, so a group may be only a fragment of its pathway.

reaction | equation | compartment | EC | gene rule | PMID
rxn02796_c: chenodeoxycholoyltaurine amidohydrolase | H2O + Taurochenodeoxycholate ⇌ Taurine + Chenodiol | cytosol | 3.5.1.24, 3.5.1.74 | 1580_._171_._peg_._1383 or 1580_._171_._peg_._2590 or 1580_._171_._peg_._344 or 1580_._171_._peg_._367 or 1580_._171_._peg_._738 | -
rxn02015_c: Taurocholate amidohydrolase | H2O + Taurocholate ⇌ Taurine + Cholate | cytosol | 3.5.1.24 | 1580_._171_._peg_._1383 or 1580_._171_._peg_._2590 or 1580_._171_._peg_._344 or 1580_._171_._peg_._367 or 1580_._171_._peg_._738 | -
rxn04068_c: Glycocholate amidohydrolase | H2O + Glycocholate ⇌ Glycine + Cholate | cytosol | 3.5.1.24 | 1580_._171_._peg_._1383 or 1580_._171_._peg_._2590 or 1580_._171_._peg_._344 or 1580_._171_._peg_._367 or 1580_._171_._peg_._738 | -
rxn02795_c: Glycochenodeoxycholate amidohydrolase | H2O + Glycochenodeoxycholate ⇌ Glycine + Chenodiol | cytosol | 3.5.1.24 | 1580_._171_._peg_._1383 or 1580_._171_._peg_._2590 or 1580_._171_._peg_._344 or 1580_._171_._peg_._367 or 1580_._171_._peg_._738 | -
rxn02639_c: 3alpha,7alpha,12alpha-trihydroxy-5beta-cholanoyl-CoA:propanoyl-CoA C-acyltransferase | Propionyl-CoA + Choloyl-CoA ⇌ CoA + 3alpha,7alpha,12alpha-Trihydroxy-5beta-24-oxocholestanoyl-CoA | cytosol | 2.3.1.176 | 1580_._171_._peg_._1903 | -
rxn03289_c: 3alpha,7alpha,12alpha,24-tetrahydroxy-5beta-cholestanoyl-CoA:NAD+ oxidoreductase | NAD + 3alpha,7alpha,12alpha,24-Tetrahydroxy-5beta-cholestanoyl-CoA ⇌ NADH + H+ + 3alpha,7alpha,12alpha-Trihydroxy-5beta-24-oxocholestanoyl-CoA | cytosol | 1.1.1.35 | 1580_._171_._peg_._1132 | -
rxn03287_c: 3alpha,7alpha,24-trihydroxy-5beta-cholestanoyl-CoA:NAD+ oxidoreductase | NAD + 3alpha,7alpha,24-Trihydroxy-5beta-cholestanoyl-CoA ⇌ NADH + H+ + 3alpha,7alpha-Dihydroxy-5beta-24-oxocholestanoyl-CoA | cytosol | 1.1.1.35 | 1580_._171_._peg_._1132 | -
rxn14138_c: Propanoyl-CoA:acetyl-CoA C-acyltransferase | Propionyl-CoA + Chenodeoxycholoyl-CoA ⇌ CoA + 3alpha,7alpha-Dihydroxy-5beta-24-oxocholestanoyl-CoA | cytosol | 2.3.1.176 | 1580_._171_._peg_._1903 | -

Genes: 1580_._171_._peg_._1383, 1580_._171_._peg_._2590, 1580_._171_._peg_._344, 1580_._171_._peg_._367, 1580_._171_._peg_._738, 1580_._171_._peg_._1903, 1580_._171_._peg_._1132